One subsystem of 1262803.0 (lanl/friendlyNets), a genome-scale metabolic model of Clostridium sp. CAG:413: 3 reactions and 7 genes.
The model file names no subsystems; reactions are grouped by the subsystem or pathway that their identifiers have in BiGG, VMH, KEGG or MetaCyc, so a group may be only a fragment of its pathway.

- Malonyl-CoA + H+ + ACP <-> Malonyl-acyl-carrierprotein- + CoA in the cytosol. Malonyl-CoA:[acyl-carrier-protein] S-malonyltransferase (EC 2.3.1.39, 2.3.1.85, 2.3.1.86), encoded by CDC13206.1.
- ATP + CoA + Palmitate -> Palmitoyl-CoA + PPi + AMP + H+ in the cytosol. Palmitate:CoA ligase (AMP-forming) (EC 6.2.1.3), encoded by CDC12482.1 or CDC08874.1 or CDC11311.1 or CDC10389.1 or CDC11193.1 or CDC12757.1.
- Acetyl-CoA + ACP <-> Acetyl-ACP + CoA in the cytosol. acetyl-CoA:[acyl-carrier-protein] S-acetyltransferase (EC 2.3.1.179, 2.3.1.180, 2.3.1.38), encoded by CDC13206.1.

Genes: CDC13206.1, CDC12482.1, CDC08874.1, CDC11311.1, CDC10389.1, CDC11193.1, CDC12757.1

Subsystem: Fatty acid biosynthesis